Nitrogen cycle - Rhodococcus oxybenzonivorans
KEGG pathway roz01310
Organism: Rhodococcus oxybenzonivorans (Prokaryotes > Bacteria > Actinomycetota > Rhodococcus)
Genes are placed on KEGG's reference pathway by orthology. The organism may not use every step.
Only part of this genome's gene assignments is listed here.
Class: Pathway map

This map is essentially the same as map00910 Nitrogen metabolism, but an emphasis here is how chemical compounds are transformed as a biogeochemical cycle and how different microorganisms are involved in specific transformation processes represented by KEGG module M numbers. They include: nitrogen fixation of converting atmospheric nitrogen to ammonia by diazotrophs, such as Rhizobium and Klebsiella, nitrification or oxidation of ammonia to nitrite and nitrate by denitrifying bacteria, such as Nitrosospira, denitrification or reduction of nitrate ultimately to molecular nitrogen by denitrifying bacteria, such as Pseudomonas, dissimilatory nitrate reduction from nitrate to ammonia by many bacteria including Enterobacteria, and annamox or anaerobic ammonium oxidation for conversion of nitrite and ammonium ion directly to molecular nitrogen by certain Planctomycetota. In the nitrogen cycle, eukaryotes are involved only in the energy-consuming assimilatory nitrate reduction. More details of organism groups responsible for each transformation step can be viewed from Taxonomy mapping.

Reactions
Nitrite => Ammonia. Ammonia + 3 NAD+ + 2 H2O <=> Nitrite + 3 NADH + 3 H+ (R00787, EC 1.7.1.15, 1.7.1.4). Catalysed by nitrite reductase (NADH) small subunit: CBI38_18920; nitrite reductase [NAD(P)H] small subunit: CBI38_13475; nitrite reductase [NAD(P)H] large subunit: CBI38_13480.
